Exchange and demand reactions in an organism or community that the file does not name
Subsystem of BbigeminaBOND (maureencarey/paradigm), a genome-scale metabolic model of an organism or community that the file does not name. It holds 121 reactions.

Boundary reactions, cytosol, both ways: lipid.

Boundary reactions, extracellular space, both ways: Coprogen; Cu+; Copper; L-Cysteine; Dodecanoate (n-C12:0); Iron (Fe3+); Ferrichrome; Hydrogen peroxide; Isethionic acid; Potassium; Sodium; Taurine C2H7NO3S; Tetradecanoate (n-C14:0); Zinc; Acetate; H+; Aerobactin; Citrate; Cold adapted KDO(2)-lipid (A); Fe(III)hydroxamate; Enterochelin; Reduced glutathione; Magnesium; Manganese; Octadecenoate (n-C18:1); Phosphate; Sulfoacetate; KDO(2)-lipid IV(A); 2-Oxoglutarate; H2O; Hexadecanoate (n-C16:0); Hexadecenoate (n-C16:1); Octadecanoate (n-C18:0); D-Ribose; D-Fructose; D-Glucose; Pentanesulfonate; D-Xylose; Calcium; Fumarate; D-Galactose; L-Malate; Fe2+; Taurocholic acid; Formate; D-Mannose; Succinate; Nickel; Cellulose (n=6 repeating units); Mannotetraose; Cellulose (n=4 repeating units); Phosphatidylethanolamine (18:0/18:2(9Z,12Z)); Phosphatidylethanolamine (18:1(11Z)/18:2(9Z,12Z)); Phosphatidylethanolamine (18:1(11Z)/18:3(5Z,9Z,12Z)); Phosphatidylethanolamine (18:1(9Z)/18:1(9Z)); Phosphatidylethanolamine (18:1(9Z)/18:4(5Z,9Z,12Z,15Z)); Phosphatidylglycerophosphate (1-(11Z)-octadecenoyl,2-hexadecanoyl, 18:1(11Z)/16:0); R Acetoin; Methanesulfonate; Decanoate (n-C10:0); Butanesulfonate; Ethanesulfonate; Generic ferrioxamine-Fe-III; 3-hydroxycinnamic acid; Hexanoate (n-C6:0); Core oligosaccharide lipid A; KDO(2)-lipid (A); Octanoate (n-C8:0); Cellobiose; 3-(3-hydroxy-phenyl)propionate; 1-Phosphatidyl-D-myo-inositol (1-(9Z)-octadecenoyl,2-hexadecanoyl, 18:1(9Z)/16:0); Phosphatidylethanolamine (18:0/18:1(9Z)); Phosphatidylethanolamine (18:1(9Z)/18:2(9Z,12Z)); Phosphatidylglycerol (1-(11Z)-octadecenoyl,2-hexadecanoyl, 18:1(11Z)/16:0); Phosphatidylglycerol (1-(9Z)-octadecenoyl,2-hexadecanoyl, 18:1(9Z)/16:0); Phosphatidylglycerophosphate (1-(9Z)-octadecenoyl,2-hexadecanoyl, 18:1(9Z)/16:0); Oxidized glutathione; Tetradecenoate (n-C14:1); D-Allose; Mannobiose (beta-1,4); Phosphatidylethanolamine (18:0/18:3(5Z,9Z,12Z)); Phosphatidylethanolamine (18:0/18:4(5Z,9Z,12Z,15Z)); Phosphatidylethanolamine (18:1(11Z)/18:1(9Z)); Phosphatidylethanolamine (18:1(11Z)/18:4(5Z,9Z,12Z,15Z)); Phosphatidylethanolamine (18:2(9Z,12Z)/18:3(5Z,9Z,12Z)); Chitobiose; Mannotriose (beta-1,4); 1-Phosphatidyl-D-myo-inositol (1-(11Z)-octadecenoyl,2-hexadecanoyl, 18:1(11Z)/16:0); Phosphatidylethanolamine (18:1(9Z)/18:3(5Z,9Z,12Z)); Phosphatidylglycerol (ditetradec-7-enoyl, n-C14:1); Phosphatidylglycerol (dioctadecanoyl, n-C18:0); Phosphatidylglycerophosphate (ditetradecanoyl, n-C14:0); 1,2-ditetradec-7-enoyl-sn-glycerol 3-phosphate; Heptosyl-glucosyl-heptosyl-heptosyl-kdo2-lipidA; Heptosyl-glucosyl-heptosyl-heptosyl-kdo2-lipidA (glucosediamine); Phosphatidylethanolamine (dihexadecanoyl, n-C16:0); Phosphatidylethanolamine (dihexadec-9enoyl, n-C16:1); Phosphatidylglycerol (didodecanoyl, n-C12:0); Phosphatidylglycerol (ditetradecanoyl, n-C14:0); Phosphatidylglycerol (dioctadec-11-enoyl, n-C18:1); Phosphatidylglycerophosphate (dihexadec-9-enoyl, n-C16:1); Phosphatidylglycerophosphate (dioctadecanoyl, n-C18:0); 1,2-didodecanoyl-sn-glycerol 3-phosphate; 1,2-dioctadecanoyl-sn-glycerol 3-phosphate; 1,2-dioctadec-11-enoyl-sn-glycerol 3-phosphate; Phosphatidylethanolamine (didodecanoyl, n-C12:0); Phosphatidylethanolamine (dioctadecanoyl, n-C18:0); Phosphatidylethanolamine (dioctadec-11-enoyl, n-C18:1); 1,2-ditetradecanoyl-sn-glycerol 3-phosphate; 1,2-dihexadecanoyl-sn-glycerol 3-phosphate; Phosphatidylethanolamine (ditetradecanoyl, n-C14:0); Phosphatidylglycerol (dihexadecanoyl, n-C16:0); Phosphatidylglycerophosphate (didodecanoyl, n-C12:0); Phosphatidylglycerophosphate (ditetradec-7-enoyl, n-C14:1); 1,2-dihexadec-9-enoyl-sn-glycerol 3-phosphate; Phosphatidylethanolamine (ditetradec-7-enoyl, n-C14:1); Phosphatidylglycerol (dihexadec-9-enoyl, n-C16:1); Phosphatidylglycerophosphate (dihexadecanoyl, n-C16:0); Phosphatidylglycerophosphate (dioctadec-11-enoyl, n-C18:1).

Boundary reactions, extracellular, both ways: protein.